Cysteine and methionine metabolism in Gardnerella vaginalis
Subsystem of 2702.168 (emmamglass/bacterialvaginosis_interactions), a genome-scale metabolic model of Gardnerella vaginalis. It holds 15 reactions and 17 genes.
The model file names no subsystems; reactions are grouped by the subsystem or pathway that their identifiers have in BiGG, VMH, KEGG or MetaCyc, so a group may be only a fragment of its pathway.
Identifiers like gvh:HMPREF9231_1204 are KEGG genes, often of other species, which seem to stand in for this genome's matching genes.

1. 5'-methylthioadenosine nucleosidase (rxn30734_c), EC 3.2.2.16, 3.2.2.9
   5-Methylthioadenosine + H2O ⇌ 5-Methylthio-D-ribose + Adenine  (cytosol)
   Genes: gvh:HMPREF9231_1204 or gvg:HMPREF0421_20379

2. S-Adenosyl-L-homocysteine homocysteinylribohydrolase (rxn00143_c), EC 3.2.2.9
   H2O + S-Adenosyl-homocysteine ⇌ S-Ribosylhomocysteine + Adenine  (cytosol)
   Genes: gvh:HMPREF9231_1204 or gvg:HMPREF0421_20379

3. S-(5-deoxy-D-ribos-5-yl)-L-homocysteine homocysteine-lyase[(4S)-4,5-dihydroxypentan-2,3-dione-forming] (rxn14169_c), EC 4.4.1.21
   S-Ribosylhomocysteine → N-(3-Oxododecanoyl)homoserine lactone + Homocysteine  (cytosol)
   Genes: gvg:HMPREF0421_20913

4. 5-Methyltetrahydrofolate:L-homocysteine S-methyltransferase (rxn35345_c), EC 2.1.1.13
   Homocysteine + 5-Methyltetrahydrofolate ⇌ L-Methionine + Tetrahydrofolate  (cytosol)
   Genes: daa:AKL17_2636

5. Methionine Adenosyltransferase (rxn28979_c), EC 2.5.1.6
   H2O + ATP + L-Methionine → Phosphate + PPi + S-Adenosyl-L-methionine + H+  (cytosol)
   Genes: gvg:HMPREF0421_20762

6. DNA (cytosine-5-)-methyltransferase (rxn35283_c), EC 2.1.1.37
   DNA cytosine + S-Adenosyl-L-methionine ⇌ DNA 5-methylcytosine + S-Adenosyl-homocysteine + H+  (cytosol)
   Genes: lsn:LSA_1p00140 or plh:VT85_23895

7. ADENOSYLHOMOCYSTEINASE-RXN (rxn33400_c), EC 3.3.1.1
   H2O + S-Adenosyl-homocysteine ⇌ Homocysteine + Adenosine  (cytosol)
   Genes: gvh:HMPREF9231_1173

8. 5-Methyltetrahydropteroyltriglutamate---Homocysteine S-Methyltransferase (rxn35284_c), EC 2.1.1.14
   Homocysteine + 5-Methyltetrahydropteroyltri-L-glutamate → L-Methionine + Tetrahydropteroyltri-L-glutamate  (cytosol)
   Genes: gvh:HMPREF9231_0819

9. Serine Acetyltransferase (rxn27109_c), EC 2.3.1.30
   L-Serine + Acetyl-CoA ⇌ CoA + O-Acetyl-L-serine  (cytosol)
   Genes: gvg:HMPREF0421_21032 or mpl:Mpal_1220

10. Cysteine Synthase (rxn32343_c), EC 2.5.1.47, 2.5.1.65
   H2S + O-Acetyl-L-serine → Acetate + L-Cysteine  (cytosol)
   Genes: pfla:Pflav_073950 or gvg:HMPREF0421_21031

11. CGT (rxn34671_c), EC 2.6.1.1, 2.6.1.3
   Mercaptopyruvate + L-Glutamate ⇌ 2-Oxoglutarate + L-Cysteine  (cytosol)
   Genes: gvg:HMPREF0421_20325

12. L-Cysteate:2-oxoglutarate aminotransferase (rxn33740_c), EC 2.6.1.1
   L-Cysteate + 2-Oxoglutarate ⇌ 3-Sulfopyruvate + L-Glutamate  (cytosol)
   Genes: gvg:HMPREF0421_20325

13. 3-Sulfino-L-Alanine:2-Oxoglutarate Aminotransferase (rxn33295_c), EC 2.6.1.1
   3-Sulfinoalanine + 2-Oxoglutarate ⇌ 3-Sulfinopyruvate + L-Glutamate  (cytosol)
   Genes: gvg:HMPREF0421_20325

14. L-Serine hydro-lyase (deaminating) (rxn00426_c), EC 4.3.1.17
   L-Serine ⇌ Dehydroalanine + H2O  (cytosol)
   Genes: gvg:HMPREF0421_20456

15. 3-Mercaptolactate:NAD+ oxidoreductase (rxn02228_c), EC 1.1.1.27
   3-Mercaptolactate + NAD ⇌ NADH + H+ + Mercaptopyruvate  (cytosol)
   Genes: gva:HMPREF0424_0663 or gvg:HMPREF0421_20527